Lipopolysaccharide biosynthesis in Fusobacterium mortiferum ATCC 9817
Subsystem of 469616.30 (emmamglass/PATHGENN), a genome-scale metabolic model of Fusobacterium mortiferum ATCC 9817. It holds 19 reactions and 22 genes.
The model file names no subsystems; reactions are grouped by the subsystem or pathway that their identifiers have in BiGG, VMH, KEGG or MetaCyc, so a group may be only a fragment of its pathway.
Identifiers like fmo:C4N19_13095 are KEGG genes, often of other species, which seem to stand in for this genome's matching genes.

1. sedoheptulose 7-phosphate isomerase, EC 5.3.1.28
   Sedoheptulose7-phosphate <-> D-Glycero-D-manno-heptose7-phosphate  (cytosol)
   Genes: fmo:C4N19_13095

2. D-glycero-D-manno-heptose 7-phosphate kinase, EC 2.7.1.167
   ATP + D-Glycero-D-manno-heptose7-phosphate <-> D-Glycero-D-manno-heptose1-7-bisphosphate + ADP + H+  (cytosol)
   Genes: fmo:C4N19_03980

3. D-Glycero-Beta-D-Manno-Heptose 1,7-Bisphosphate 7-Phosphohydrolase, EC 3.1.3.82
   H2O + D-Glycero-D-manno-heptose1-7-bisphosphate <-> Phosphate + D-Glycero-D-manno-heptose1-phosphate  (cytosol)
   Genes: fmo:C4N19_02400

4. D-glycero-D-manno-hepose 1-phosphate adenyltransferase, EC 2.7.7.70
   D-Glycero-D-manno-heptose1-phosphate + ATP -> ADP-D-glycero-D-manno-heptose + PPi  (cytosol)
   Genes: fmo:C4N19_03980 or fmo:C4N19_00600

5. ADP-D-glycero-D-manno-heptose 6-epimerase, EC 5.1.3.20
   ADP-D-glycero-D-manno-heptose <-> ADP-L-glycero-D-manno-heptose  (cytosol)
   Genes: fmo:C4N19_06355

6. D-glycero-alpha-D-manno-heptose 7-phosphate aldose-ketose-isomerase, EC 5.3.1.28
   Sedoheptulose7-phosphate <-> (5R)-5-[(1R)-1-hydroxy-2-(phosphonatooxy)ethyl]-alpha-D-lyxopyranose  (cytosol)
   Genes: fmo:C4N19_13095

7. 2-Dehydro-3-deoxy-D-octonate-8-phosphate, EC 2.5.1.55, 4.1.2.16
   D-Arabinose5-phosphate + H2O + Phosphoenolpyruvate -> 3-Deoxy-D-manno-octulosonate8-phosphate + Phosphate  (cytosol)
   Genes: fmo:C4N19_00955

8. 3-Deoxy-Manno-Octulosonate-8-Phosphatase, EC 3.1.3.45
   H2O + 3-Deoxy-D-manno-octulosonate8-phosphate -> Phosphate + KDO  (cytosol)
   Genes: fmo:C4N19_07570

9. CTP:3-deoxy-D-manno-octulosonate cytidylyltransferase, EC 2.7.7.38
   KDO + CTP -> CMP-KDO + PPi + H+  (cytosol)
   Genes: fmo:C4N19_12845

10. Cmp-3-Deoxy-D-Manno-Oct-2-Ulosonate:(Kdo)-Lipid Iva 3-Deoxy-D-Manno-Oct-2-Ulosonate Transferase, EC 2.4.99.13
   CMP-KDO + KDO-lipid IV(A) <-> kdo2-lipid iva + CMP + H+  (cytosol)
   Genes: hhl:Halha_2401 or goy:GLS_c20980 or aar:Acear_2170 or hor:Hore_18890

11. LAUROYLACYLTRAN-RXN, EC 2.3.1.-, 2.3.1.241
   kdo2-lipid iva + Dodecanoyl-ACP <-> Lauroyl-KDO2-lipid IV(A) + ACP  (cytosol)
   Genes: fmo:C4N19_06805

12. Endotoxin Synthesis (myristoyl transferase), EC 2.3.1.-
   kdo2-lipid a + ACP <-> Lauroyl-KDO2-lipid IV(A) + Myristoyl-ACP  (cytosol)
   Genes: btrh:F543_17070

13. (3R)-3-Hydroxymyristoyl-[Acyl-Carrier Protein]:Udp-3-O-[(3R)-3-Hydroxymyristoyl]-Alpha-D-Glucosamine N-Acetyltransferase, EC 2.3.1.191
   ACP + UDP-2,3-bis(3-hydroxytetradecanoyl)glucosamine <-> UDP-3-O-(beta-hydroxymyristoyl)-D-glucosamine + HMA  (cytosol)
   Genes: fmo:C4N19_08105

14. LpxC deacetylase, EC 3.5.1.108
   UDP-3-O-(beta-hydroxymyristoyl)-N-acetylglucosamine + H2O <-> Acetate + UDP-3-O-(beta-hydroxymyristoyl)-D-glucosamine  (cytosol)
   Genes: fmo:C4N19_12515

15. (R)-3-Hydroxytetradecanoly-[Acyl-Carrier-Protein]:Udp-N-Acetyl-Glucosamine 3-O-(3-Hydroxytetradecanoyl)Transferase, EC 2.3.1.129
   UDP-N-acetylglucosamine + H+ + HMA <-> UDP-3-O-(beta-hydroxymyristoyl)-N-acetylglucosamine + ACP  (cytosol)
   Genes: fmo:C4N19_12505

16. Cmp-3-Deoxy-D-Manno-Oct-2-Ulosonate:Lipid Iva 3-Deoxy-D-Manno-Oct-2-Ulosonate Transferase, EC 2.4.99.12
   Lipid IV(A) + CMP-KDO <-> KDO-lipid IV(A) + CMP + H+  (cytosol)
   Genes: hhl:Halha_2401 or goy:GLS_c20980 or aar:Acear_2170 or hor:Hore_18890

17. Udp-2,3-Bis(3-Hydroxytetradecanoyl)Glucosamine:2,3-Bis-(3-Hydroxytetradecanoyl)-Alpha-D-Glucosaminyl-1-Phosphate 2,3-Bis(3-Hydroxytetradecanoyl)-Glucosaminyltransferase, EC 2.4.1.182
   UDP-2,3-bis(3-hydroxytetradecanoyl)glucosamine + Lipid X <-> Lipid A disaccharide + UDP  (cytosol)
   Genes: fmo:C4N19_12495 or hmc:HYPMC_2860 or bacc:BRDCF_p905

18. Lipid-A 4'-Kinase, EC 2.7.1.130
   ATP + Lipid A disaccharide <-> ADP + H+ + Lipid IV(A)  (cytosol)
   Genes: fmo:C4N19_11785 or paeu:BN889_03330

19. D-Glycero-Alpha-D-Manno-Heptose 1,7-Bisphosphate 7-Phosphohydrolase, EC 3.1.3.83
   (5R)-5-[(1R)-1-hydroxy-2-(phosphonatooxy)ethyl]-1-O-phosphonato-alpha-D-lyxopyranose + H2O <-> 1-O-phosphonato-D-glycero-alpha-D-manno-heptopyranose + Phosphate  (cytosol)
   Genes: fmo:C4N19_02400